AGORA2 Streptococcus agalactiae GB00543, a genome-scale metabolic model of Streptococcus agalactiae GB00543: subsystems with one or two reactions

Benzoate degradation
1. 4-oxalocrotonate tautomerase, EC 5.3.2.6
   2-Hydroxymuconate ⇌ 4-Oxalocrotonate  (cytosol)
   Genes: SAG0326_RS121125
2. 4-carboxymuconolactone decarboxylase, EC 4.1.1.44
   2-Carboxy-2,5-dihydro-5-oxofuran-2-acetate + H+ → 5-Oxo-4,5-dihydrofuran-2-acetate + CO2  (cytosol)
   Genes: SAG0326_RS120940 or QOR44_RS02390

Zeatin biosynthesis
1. 2-Isopentenyl-diphosphate:ATP delta2-isopentenyltransferase
   ATP + Dimethylallyl diphosphate + H+ ⇌ Isopentenyladenosine-5-triphosphate + Diphosphate  (cytosol)
   Genes: WP_000690162.1 or SAG0326_RS119455
2. 2-Isopentenyl-diphosphate:ADP delta2-isopentenyltransferase
   ADP + Dimethylallyl diphosphate + H+ ⇌ Isopnetenyladenosine-5-diphosphate + Diphosphate  (cytosol)
   Genes: WP_000690162.1 or SAG0326_RS119455

Toluene degradation
1. (3S)-3-Hydroxyacyl-CoA:NAD+ oxidoreductase
   (Hydroxymethylphenyl)succinyl-CoA + NAD+ ⇌ Benzoylsuccinyl-CoA + H+ + NADH  (cytosol)
   Genes: SAG0326_RS117040
2. 4-Carboxymethyl-4-methylbut-2-en-1,4-olide methylmutase
   4-Methylmuconolactone ⇌ 3-Methylmuconolactone  (cytosol)
   Genes: WP_001182532.1

Carbon fixation pathways in prokaryotes
1. 3-Hydroxypropionyl-CoA hydro-lyase
   3-hydroxypropanoyl-CoA(4-) ⇌ H2O + acryloyl-CoA(4-)  (cytosol)
   Genes: WP_000667365.1

Plant polysaccharide degradation
1. UDP-apiose:apigenin 7-O-beta-D-glucoside 2-O-beta-D-apiofuranosyltransferase
   Apigenin 7-O-beta-D-glucoside + UDP-apiose ⇌ Apigenin 7-O-[beta-D-apiosyl-(1->2)-beta-D-glucoside] + H+ + UDP  (cytosol)
   Genes: SAG0326_RS119775
2. Digalacturonate hydrolase
   Digalacturonate + H2O ⇌ 2 D-Galacturonate  (cytosol)
   Genes: SAG0326_RS120560

N-glycan degradation
1. CMP-N-acetylneuraminate:alpha-N-acetylneuraminyl-2,3-beta-D-galactoside alpha-2,8-N-acetylneuraminyltransferase
   CMP-N-acetyl-beta-neuraminate(2-) + alpha-N-acetylneuraminosyl-(2->3)-beta-D-galactosyl-(1->4)-beta-D-glucosylceramide(1-) ⇌ CMP + GD3 + H+  (cytosol)
   Genes: SAG0326_RS114130
2. CMP-N-acetylneuraminate:alpha-N-acetylneuraminyl-2,3-beta-D-galactoside alpha-2,8-N-acetylneuraminyltransferase
   alpha-N-Acetylneuraminyl-2,3-beta-D-galactosyl-R + CMP-N-acetyl-beta-neuraminate(2-) ⇌ alpha-N-Acetylneuraminyl-2,8-alpha-N-acetylneuraminyl-2,3-beta-D- galactosyl-R + CMP + H+  (cytosol)
   Genes: SAG0326_RS114130

Ascorbate and aldarate metabolism
1. L-ascorbate 6-phosphate lactonase, EC 3.1.1.-
   L-ascorbate-6-phosphate + H2O → 3-keto-L-gulonate-6-phosphate + H+  (cytosol)
   Genes: SAG0326_RS119095
2. galactarate dehydratase, EC 4.2.1.42
   D-Galactarate → 5-Dehydro-4-deoxy-D-glucarate + H2O  (cytosol)
   Genes: WP_000277598.1 or SAG0326_RS114965 or SAG0326_RS116120

Biotin metabolism
1. biotin-carboxyl-carrier-protein:carbon-dioxide ligase (ADP-forming)
   Holocarboxylase (biotin covalent bound to Lys residue of apoC) + ATP + Bicarbonate → ADP + Carboxybiotin-carboxyl-carrier protein + H+ + phosphate  (cytosol)
   Genes: (SAG0326_RS111695 and SAG0326_RS119550 and SAG0326_RS119540 and unknown gene) or WP_001084004.1
2. Biotin synthase, EC 2.8.1.6
   S-Adenosyl-L-methionine + Dethiobiotin + Sulfur → Biotin + 5-Deoxyadenosine + H+ + L-methionine  (cytosol)
   Genes: 1154917.3.1551.peg

Atrazine degradation
1. biuret amidohydrolase
   Biuret + H2O ⇌ Allophanate + Ammonium  (cytosol)
   Genes: def or SAG0326_RS115700 or WP_000594935.1 or SAG0326_RS120700
2. Biuret amidohydrolase
   Biuret + H2O + H+ ⇌ CO2 + Ammonium + Urea  (cytosol)
   Genes: WP_000594935.1 or SAG0326_RS115700 or SAG0326_RS120700 or def

C5-branched dibasic acid metabolism
1. (3S)-citryl-CoA oxaloacetate-lyase (acetyl-CoA-forming)
   (3S)-Citryl-CoA ⇌ Acetyl-CoA + H+ + Oxaloacetate  (cytosol)
   Genes: WP_000134312.1 or SAG0326_RS113480
2. methyloxaloacetate carboxy-lyase (2-oxobutanoate-forming)
   2-Oxobutanoate + CO2 ⇌ H+ + Methyloxaloacetate  (cytosol)
   Genes: WP_000348821.1 or SAG0326_RS115655

Steroid metabolism
1. 3alpha,7alpha,24-trihydroxy-5beta-cholestanoyl-CoA oxidoreductase (NAD)
   25(S)-trihydroxycoprostanoyl-CoA + NAD+ ⇌ 3a,7a-Dihydroxy-5b-24-oxocholestanoyl-CoA + H+ + NADH  (cytosol)
   Genes: SAG0326_RS117040

tRNA Charging
1. glutamyl-tRNA reductase, EC 1.2.1.70
   L-Glutamyl-tRNA(Glu) + H+ + NADPH → L-Glutamate 1-semialdehyde + NADP+ + tRNA (Glu)  (cytosol)
2. Glutamyl-tRNA synthetase, EC 6.1.1.17
   ATP + L-glutamate + tRNA (Glu) → AMP + L-Glutamyl-tRNA(Glu) + Diphosphate  (cytosol)
   Genes: SAG0326_RS113695

Sphingolipid metabolism
1. Sphingomyelin Phosphodiesterase, EC 3.1.4.12
   H2O + sphingomyelin betaine → choline phosphate(1-) + N-acylsphingosine + H+  (cytosol)
   Genes: SAG0326_RS120480 or WP_000033934.1

Biosynthesis of siderophore group nonribosomal peptides
1. isochorismatase, EC 3.3.2.1
   H2O + Isochorismate → 2,3-Dihydro-2,3-dihydroxybenzoate + Pyruvate  (cytosol)
   Genes: WP_000128173.1 or WP_000158740.1 or SAG0326_RS116975

Lipopolysaccharide biosynthesis
1. 3-deoxy-manno-octulosonate cytidylyltransferase, EC 2.7.7.38
   CTP + 3-Deoxy-D-manno-2-octulosonate → CMP-3-deoxy-D-manno-octulosonate + Diphosphate  (cytosol)
   Genes: SAG0326_RS120605 or QOR44_RS09075
2. dTDP-4-dehydrorhamnose reductase, reversible, EC 1.1.1.133
   dTDP-4-dehydro-6-deoxy-L-mannose(2-) + H+ + NADPH ⇌ dTDP-L-rhamnose + NADP+  (cytosol)
   Genes: SAG0326_RS116160 or SAG0326_RS116160

Histone phosphorylation
1. [Protein]-L-serine epimerase
   Protein serine ⇌ [Protein]-D-serine  (cytosol)
   Genes: SAG0326_RS116710 or WP_000378349.1
2. ATP:protein-L-histidine N(pi)-phosphotransferase
   ATP + Protein histidine → ADP + H+ + Protein N-pros-phosphohistidine  (cytosol)
   Genes: WP_000047534.1 or SAG0326_RS118285

Limonene and pinene degradation
1. cis-2-Methyl-5-isopropylhexa-2,5-dienal dehydrogenase
   cis-2-Methyl-5-isopropylhexa-2,5-dienal + H2O + NAD+ ⇌ cis-2-Methyl-5-isopropylhexa-2,5-dienoic acid + 2 H+ + NADH  (cytosol)
   Genes: SAG0326_RS118850 or WP_000542446.1
2. trans-2-Methyl-5-isopropylhexa-2,5-dienal dehydrogenase
   H2O + NAD+ + trans-2-Methyl-5-isopropylhexa-2,5-dienal ⇌ 2 H+ + NADH + trans-2-Methyl-5-isopropylhexa-2,5-dienoic acid  (cytosol)
   Genes: WP_000542446.1 or SAG0326_RS118850

Primary amine metabolism
1. N-Methyl-2-oxoglutaramate methylamidohydrolase
   H2O + N-Methyl-2-oxoglutaramate ⇌ 2-Oxoglutarate + methylammonium  (cytosol)
   Genes: WP_001875682.1 or WP_000392202.1 or WP_000231326.1 or WP_000511832.1 or WP_000824615.1

Citric acid cycle
1. ITP oxaloacetate carboxy lyase adding ITP phosphoenolpyruvate forming, irreversible
   ITP(3-) + Oxaloacetate → CO2 + IDP(3-) + Phosphoenolpyruvate  (cytosol)
   Genes: WP_000595814.1 or SAG0326_RS118905

Unassigned
1. Oxaloacetate Decarboxylase, EC 1.1.1.38, 1.1.1.40, 4.1.1.-, 4.1.1.3
   H+ + Oxaloacetate → CO2 + Pyruvate  (cytosol)
   Genes: WP_000348821.1 or SAG0326_RS115655
2. ATP:(R)-Glycerate 3-Phosphotransferase Ec:2.7.1.31
   ATP + D-glycerate → 3-Phospho-D-glycerate + ADP + H+  (cytosol)
   Genes: SAG0326_RS111870 or SAG0326_RS118755 or SAG0326_RS113210 or WP_000869908.1 or SAG0326_RS0111140

Cyanoamino acid metabolism
1. (Z)-phenylacetaldehyde-oxime hydro-lyase
   (Z)-Phenylacetaldehyde oxime ⇌ Benzyl cyanide + H2O  (cytosol)
   Genes: WP_000369172.1 or SAG0326_RS117095 or WP_000625941.1

Oxidative phosphorylation
1. Inorganic Diphosphatase, EC 3.6.1.1
   H2O + Diphosphate → H+ + 2 phosphate  (cytosol)
   Genes: SAG0326_RS116025 or QOR44_RS06870

Lipoate metabolism
1. RE1944, EC 2.3.1.65
   ATP + Lipoate ⇌ lipoyl-AMP(1-) + Diphosphate  (cytosol)
   Genes: SAG0326_RS118865 or SAG0326_RS111445

Selenoamino acid metabolism
1. Se-Adenosylselenohomocysteine Hydrolase, EC 3.3.1.1
   H2O + Se-Adenosylselenohomocysteine → Adenosine + Selenohomocysteine  (cytosol)
   Genes: WP_000128173.1 or SAG0326_RS116975 or WP_000158740.1
2. Selenate Adenylyltransferase, EC 2.7.7.4
   ATP + H+ + selenate → Adenylylselenate + Diphosphate  (cytosol)
   Genes: WP_000802348.1

ROS detoxification
1. Superoxide Dismutase, EC 1.15.1.1
   2 H+ + 2 superoxide → Hydrogen peroxide + O2  (cytosol)
   Genes: SAG0326_RS111895
2. hydrogen peroxide reductase (thioredoxin), EC 1.11.1.7
   Hydrogen peroxide + Reduced thioredoxin → 2 H2O + Oxidized thioredoxin  (cytosol)
   Genes: SAG0326_RS117225

Taurine and hypotaurine metabolism
1. Hypotaurine:NAD+ Oxidoreductase
   H2O + Hypotaurine + NAD+ ⇌ H+ + NADH + Taurine  (cytosol)
   Genes: WP_000043884.1
2. L-arginine:taurine amidinotransferase
   L-arginine + Taurine ⇌ Ornithine + Taurocyamine  (cytosol)
   Genes: SAG0326_RS120120 or fsa or SAG0326_RS119050

Others
1. triphosphoribosyl-dephospho-CoA synthase
   ATP + Dephospho-CoA + H+ ⇌ Adenine + 2-(5-triphosphoribosyl)-3-dephospho-CoA  (cytosol)
   Genes: SAG0326_RS115860 or upp or SAG0326_RS116640 or WP_000156043.1 or WP_000103845.1
2. Peptide-methionine thioredoxin-disulfide S-oxidoreductase
   H2O + Peptide-L-methionine + Oxidized thioredoxin ⇌ Peptide-L-methionine (R)-S-oxide + Reduced thioredoxin  (cytosol)
   Genes: SAG0326_RS111340

CoA catabolism
1. ATP:Pantothenate 4-Phosphotransferase, EC 2.7.1.33
   N-[(R)-pantothenoyl]-L-cysteinate + ATP ⇌ N-((R)-4-Phosphopantothenoyl)-L-cysteine + ADP + H+  (cytosol)
   Genes: SAG0326_RS111250

Bile acid synthesis
1. Alcohol Dehydrogenase Bile Acid Biosynthesis
   NAD+ + 5beta-cholestane-3alpha,7alpha,26-triol ⇌ H+ + NADH + 3alpha,7alpha-dihydroxy-5beta-cholestan-26-al  (cytosol)
   Genes: SAG0326_RS112955 or SAG0326_RS120955 or SAG0326_RS112950 or QOR44_RS07990